AGORA2 Escherichia coli TA271: Bile acid metabolism
Organism: Escherichia coli TA271
3 reactions.

reaction | equation | compartment | EC | gene rule | PMID
7AHSDH: 7-alpha-hydroxysteroid dehydrogenase | Cholate + Nicotinamide adenine dinucleotide ⇌ 3alpha,12alpha-Dihydroxy-7-oxo-5beta-cholanate + proton + Nicotinamide adenine dinucleotide - reduced | cytosol | - | - | -
7AHSDHepp: 7-alpha hydroxysteroid dehydrogenase, NAD+ dependent, cholate specific, periplasmatic | Cholate [periplasm] + Nicotinamide adenine dinucleotide [cytosol] ⇌ 3alpha,12alpha-Dihydroxy-7-oxo-5beta-cholanate [periplasm] + proton [cytosol] + Nicotinamide adenine dinucleotide - reduced [cytosol] | several | - | - | -
CDCA7aHSDHepp: 7-alpha hydroxysteroid dehydrogenase, NAD+ dependent, chenodeoxycholate specific, periplasmatic | chenodeoxycholate [periplasm] + Nicotinamide adenine dinucleotide [cytosol] ⇌ 7-Dehydrochenodeoxycholate [periplasm] + proton [cytosol] + Nicotinamide adenine dinucleotide - reduced [cytosol] | several | - | - | -